blankName (saracardoso/Metabolic_Models): Transport reactions (part 1 of 21)
Organism: Homo sapiens
4034 reactions and 586 genes.

1. MAR07294
   glucosyl-(alpha-D-mannosyl)6-beta-D-mannosyl-diacetylchitobiosyl-L-asparagine (protein) [endoplasmic reticulum] -> glucosyl-(alpha-D-mannosyl)6-beta-D-mannosyl-diacetylchitobiosyl-L-asparagine (protein) [Golgi apparatus]

2. MAR07295
   (alpha-D-Glucosyl)3-(alpha-D-mannosyl)8-beta-D-mannosyl-diacetylchitobiosyl-L-asparagine (protein) [endoplasmic reticulum] -> (alpha-D-Glucosyl)3-(alpha-D-mannosyl)8-beta-D-mannosyl-diacetylchitobiosyl-L-asparagine (protein) [Golgi apparatus] Closed in the default model.

3. MAR07296
   (alpha-D-Glucosyl)2-(alpha-D-mannosyl)8-beta-D-mannosyl-diacetylchitobiosyl-L-asparagine (protein) [endoplasmic reticulum] -> (alpha-D-Glucosyl)2-(alpha-D-mannosyl)8-beta-D-mannosyl-diacetylchitobiosyl-L-asparagine (protein) [Golgi apparatus] Closed in the default model.

4. MAR07297
   (alpha-D-Glucosyl)-(alpha-D-mannosyl)8-beta-D-mannosyl-diacetylchitobiosyl-L-asparagine (protein) [endoplasmic reticulum] -> (alpha-D-Glucosyl)-(alpha-D-mannosyl)8-beta-D-mannosyl-diacetylchitobiosyl-L-asparagine (protein) [Golgi apparatus] Closed in the default model.

5. MAR07298
   glucosyl-(alpha-D-mannosyl)7-beta-D-mannosyl-diacetylchitobiosyl-L-asparagine, isoform B (protein) [endoplasmic reticulum] -> glucosyl-(alpha-D-mannosyl)7-beta-D-mannosyl-diacetylchitobiosyl-L-asparagine, isoform B (protein) [Golgi apparatus] Closed in the default model.

6. MAR07299
   glucosyl-(alpha-D-mannosyl)7-beta-D-mannosyl-diacetylchitobiosyl-L-asparagine, isoform C (protein) [endoplasmic reticulum] -> glucosyl-(alpha-D-mannosyl)7-beta-D-mannosyl-diacetylchitobiosyl-L-asparagine, isoform C (protein) [Golgi apparatus] Closed in the default model.

7. MAR07300
   (alpha-D-mannosyl)7-beta-D-mannosyl-diacetylchitobiosyl-L-asparagine, isoform B (protein) [endoplasmic reticulum] -> (alpha-D-mannosyl)7-beta-D-mannosyl-diacetylchitobiosyl-L-asparagine, isoform B (protein) [Golgi apparatus] Closed in the default model.

8. MAR02514
   (4Z,7Z,10Z,13Z,16Z,19Z)-docosahexaenoyl-CoA [cytosol] <-> (4Z,7Z,10Z,13Z,16Z,19Z)-docosahexaenoyl-CoA [peroxisome]

9. MAR02412
   (4Z,7Z,10Z,13Z,16Z)-docosapentaenoyl-CoA [cytosol] <-> (4Z,7Z,10Z,13Z,16Z)-docosapentaenoyl-CoA [peroxisome]

10. MAR03106
   acetyl-CoA [cytosol] <-> acetyl-CoA [peroxisome]

11. MAR03481
   phytanoyl-CoA [cytosol] <-> phytanoyl-CoA [peroxisome]
   Genes: SCP2

12. MAR03517
   4(R),8-dimethyl-nonanoyl-CoA [cytosol] <-> 4(R),8-dimethyl-nonanoyl-CoA [peroxisome]

13. MAR01619, EC 6.2.1.7
   3alpha,7alpha,12alpha-trihydroxy-5beta-cholestanate [cytosol] -> 3alpha,7alpha,12alpha-trihydroxy-5beta-cholestanate [endoplasmic reticulum]
   Genes: SLC27A5 or SLC27A2
   Evidence: PMID 12543708 Closed in the default model.

14. MAR01620, EC 6.2.1.7
   3alpha,7alpha,12alpha-trihydroxy-5beta-cholestanate [cytosol] -> 3alpha,7alpha,12alpha-trihydroxy-5beta-cholestanate [mitochondria]
   Genes: SLC27A5 or SLC27A2
   Evidence: PMID 12543708 Closed in the default model.

15. Lipid, Flip-Flop Intracellular Transport, EC 2.3.1.21
   3alpha,7alpha,12alpha-trihydroxy-5beta-cholestanate [mitochondria] -> 3alpha,7alpha,12alpha-trihydroxy-5beta-cholestanate [peroxisome]
   Evidence: PMID 12840657 Closed in the default model.

16. MAR01622
   3alpha,7alpha,12alpha-trihydroxy-5beta-cholestanate [cytosol] + ATP [cytosol] + H2O [cytosol] -> 3alpha,7alpha,12alpha-trihydroxy-5beta-cholestanate [peroxisome] + ADP [cytosol] + H+ [cytosol] + Pi [cytosol]
   Genes: ABCD3
   Evidence: PMID 17173541 Closed in the default model.

17. MAR01623
   3alpha,7alpha,12alpha-trihydroxy-5beta-cholestanate [cytosol] -> 3alpha,7alpha,12alpha-trihydroxy-5beta-cholestanate [peroxisome] Closed in the default model.

18. MAR01629, EC 1.14.13.95
   25(R)THCA-CoA [cytosol] -> 25(R)THCA-CoA [peroxisome]
   Genes: CYP8B1
   Evidence: PMID 12543708 Closed in the default model.

19. MAR01630, EC 1.14.13.95
   25(R)THCA-CoA [cytosol] <-> 25(R)THCA-CoA [mitochondria]
   Genes: CYP8B1
   Evidence: PMID 12543708

20. MAR01631, EC 1.14.13.95
   25(R)THCA-CoA [cytosol] -> 25(R)THCA-CoA [endoplasmic reticulum]
   Genes: CYP8B1
   Evidence: PMID 12543708 Closed in the default model.

21. Postulated Transport Reaction
   25(R)THCA-CoA [endoplasmic reticulum] + ATP [endoplasmic reticulum] + H2O [endoplasmic reticulum] -> 25(R)THCA-CoA [peroxisome] + ADP [endoplasmic reticulum] + H+ [endoplasmic reticulum] + Pi [endoplasmic reticulum]
   Evidence: PMID 12543708, 17034878 Closed in the default model.

22. MAR01665, EC 6.2.1.7
   cholate [peroxisome] -> cholate [cytosol]
   Genes: SLC27A5 or SLC27A2
   Evidence: PMID 12543708 Closed in the default model.

23. MAR01850
   cholate [cytosol] <-> cholate [endoplasmic reticulum]
   Evidence: PMID 15975683

24. MAR08658
   ATP [cytosol] + cholate [cytosol] + H2O [cytosol] -> ADP [cytosol] + cholate [extracellular] + H+ [cytosol] + Pi [cytosol]
   Genes: ABCB11 or ABCC3 Closed in the default model.

25. MAR08659
   cholate [extracellular] + HCO3- [cytosol] -> cholate [cytosol] + HCO3- [extracellular]
   Genes: SLCO1A2 or SLCO1B3 or SLCO1B1 Closed in the default model.

26. MAR06060
   GSH [cytosol] + HCO3- [cytosol] + lithocholate [extracellular] <-> GSH [extracellular] + HCO3- [extracellular] + lithocholate [cytosol]
   Genes: SLCO1A2 and SLCO1B3
   Evidence: PMID 11076394, 11076396, 14579113

27. MAR06061
   GSH [cytosol] + HCO3- [cytosol] + taurolithocholate [extracellular] <-> GSH [extracellular] + HCO3- [extracellular] + taurolithocholate [cytosol]
   Genes: SLCO1A2 and SLCO1B3
   Evidence: PMID 11076394, 11076396, 14579113

28. MAR06062
   glycolithocholate [extracellular] + GSH [cytosol] + HCO3- [cytosol] <-> glycolithocholate [cytosol] + GSH [extracellular] + HCO3- [extracellular]
   Genes: SLCO1A2 and SLCO1B3
   Evidence: PMID 11076394, 11076396, 14579113

29. MAR06064
   GSH [cytosol] + HCO3- [cytosol] + tauroursodeoxycholate [extracellular] <-> GSH [extracellular] + HCO3- [extracellular] + tauroursodeoxycholate [cytosol]
   Genes: SLCO1A2 and SLCO1B3
   Evidence: PMID 11076394, 11076396, 14579113

30. MAR06065
   glycoursodeoxycholate [extracellular] + GSH [cytosol] + HCO3- [cytosol] <-> glycoursodeoxycholate [cytosol] + GSH [extracellular] + HCO3- [extracellular]
   Genes: SLCO1A2 and SLCO1B3
   Evidence: PMID 11076394, 11076396, 14579113

31. MAR06066
   GSH [cytosol] + HCO3- [cytosol] + sulfoglycolithocholate [extracellular] <-> GSH [extracellular] + HCO3- [extracellular] + sulfoglycolithocholate [cytosol]
   Genes: SLCO1A2 and SLCO1B3
   Evidence: PMID 11076394, 11076396, 14579113

32. MAR06097
   GSH [cytosol] + HCO3- [cytosol] + thyroxine [extracellular] <-> GSH [extracellular] + HCO3- [extracellular] + thyroxine [cytosol]
   Genes: SLCO1A2 and SLCO1B3
   Evidence: PMID 11076394, 11076396, 14579113

33. MAR06103
   GSH [cytosol] + HCO3- [cytosol] + leukotriene C4 [extracellular] <-> GSH [extracellular] + HCO3- [extracellular] + leukotriene C4 [cytosol]
   Genes: SLCO1B1
   Evidence: PMID 11076394, 11076396, 14579113

34. MAR06220
   20-hydroxy-arachidonate [cytosol] + GSH [extracellular] + HCO3- [extracellular] -> 20-hydroxy-arachidonate [extracellular] + GSH [cytosol] + HCO3- [cytosol]
   Genes: SLCO2A1
   Evidence: PMID 11076394, 11076396, 14579113 Closed in the default model.

35. MAR08771
   ATP [cytosol] + GSH [cytosol] + H2O [cytosol] -> ADP [cytosol] + GSH [mitochondria] + H+ [cytosol] + Pi [cytosol] Closed in the default model.

36. MAR06391
   AKG [cytosol] + GSH [mitochondria] -> AKG [mitochondria] + GSH [cytosol]
   Genes: SLC25A11
   Evidence: PMID 15845418 Closed in the default model.

37. MAR04237
   2-oxoadipate [cytosol] + AKG [mitochondria] <-> 2-oxoadipate [mitochondria] + AKG [cytosol]
   Genes: SLC25A21
   Evidence: PMID 14598172

38. MAR06014
   AKG [cytosol] + pyruvate [extracellular] -> AKG [extracellular] + pyruvate [cytosol]
   Genes: SLC16A8 or SLC16A6 or SLC16A7 or SLC16A3 or SLC16A1 or SLC16A4 or SLC16A5
   Evidence: PMID 12739169 Closed in the default model.

39. MAR04933
   AKG [extracellular] + Na+ [extracellular] -> AKG [cytosol] + Na+ [cytosol]
   Genes: SLC25A19
   Evidence: PMID 11287335, 11327718

40. MAR06022
   acetate [extracellular] + AKG [cytosol] -> acetate [cytosol] + AKG [extracellular]
   Genes: SLC16A8 or SLC16A6 or SLC16A7 or SLC16A3 or SLC16A1 or SLC16A4 or SLC16A5
   Evidence: PMID 12739169 Closed in the default model.

41. MAR06001
   acetate [cytosol] + acetoacetate [extracellular] -> acetate [extracellular] + acetoacetate [cytosol]
   Genes: SLC16A8 or SLC16A6 or SLC16A7 or SLC16A3 or SLC16A1 or SLC16A4 or SLC16A5
   Evidence: PMID 12739169 Closed in the default model.

42. MAR04934
   acetate [extracellular] + Na+ [extracellular] -> acetate [cytosol] + Na+ [cytosol]
   Evidence: PMID 12107270, 12739169, 12829793, 17245649, 18375207, 8476015, 8557697, 9786900 Closed in the default model.

43. MAR06008
   2-hydroxybutyrate [cytosol] + acetate [extracellular] <-> 2-hydroxybutyrate [extracellular] + acetate [cytosol]
   Genes: SLC16A8 or SLC16A6 or SLC16A7 or SLC16A3 or SLC16A1 or SLC16A4 or SLC16A5
   Evidence: PMID 12739169

44. MAR06006
   2-hydroxybutyrate [cytosol] + acetoacetate [extracellular] <-> 2-hydroxybutyrate [extracellular] + acetoacetate [cytosol]
   Genes: SLC16A8 or SLC16A6 or SLC16A7 or SLC16A3 or SLC16A1 or SLC16A4 or SLC16A5
   Evidence: PMID 12739169

45. MAR06007
   2-hydroxybutyrate [cytosol] + pyruvate [extracellular] <-> 2-hydroxybutyrate [extracellular] + pyruvate [cytosol]
   Genes: SLC16A8 or SLC16A6 or SLC16A7 or SLC16A3 or SLC16A1 or SLC16A4 or SLC16A5
   Evidence: PMID 12739169

46. MAR06009
   2-hydroxybutyrate [cytosol] + formate [extracellular] <-> 2-hydroxybutyrate [extracellular] + formate [cytosol]
   Genes: SLC16A8 or SLC16A6 or SLC16A7 or SLC16A3 or SLC16A1 or SLC16A4 or SLC16A5
   Evidence: PMID 12739169

47. MAR06054
   (R)-3-hydroxybutanoate [cytosol] + 2-hydroxybutyrate [extracellular] -> (R)-3-hydroxybutanoate [extracellular] + 2-hydroxybutyrate [cytosol]
   Genes: SLC16A8 or SLC16A6 or SLC16A7 or SLC16A3 or SLC16A1 or SLC16A4 or SLC16A5
   Evidence: PMID 12739169 Closed in the default model.

48. MAR05018
   (R)-3-hydroxybutanoate [extracellular] + H+ [extracellular] -> (R)-3-hydroxybutanoate [cytosol] + H+ [cytosol]
   Genes: SLC16A8 or SLC16A6 or SLC16A7 or SLC16A3 or SLC16A1 or SLC16A4 or SLC16A5
   Evidence: PMID 12739169, 18305372 Closed in the default model.

49. MAR06021
   (R)-3-hydroxybutanoate [cytosol] + pyruvate [extracellular] -> (R)-3-hydroxybutanoate [extracellular] + pyruvate [cytosol]
   Genes: SLC16A8 or SLC16A6 or SLC16A7 or SLC16A3 or SLC16A1 or SLC16A4 or SLC16A5
   Evidence: PMID 12739169 Closed in the default model.

50. MAR06052
   (R)-3-hydroxybutanoate [cytosol] + butyrate [extracellular] <-> (R)-3-hydroxybutanoate [extracellular] + butyrate [cytosol]
   Genes: SLC16A8 or SLC16A6 or SLC16A7 or SLC16A3 or SLC16A1 or SLC16A4 or SLC16A5
   Evidence: PMID 12739169

51. MAR06019
   butyrate [cytosol] + pyruvate [extracellular] -> butyrate [extracellular] + pyruvate [cytosol]
   Genes: SLC16A8 or SLC16A6 or SLC16A7 or SLC16A3 or SLC16A1 or SLC16A4 or SLC16A5
   Evidence: PMID 12739169 Closed in the default model.

52. MAR00155
   butyrate [extracellular] -> butyrate [cytosol]
   Genes: SLC27A6 or FABP3 or SLC27A1 or CD36 or SLC27A3 or FABP2 or FABP1 or FABP7 or FABP5 or SLC27A4 or FABP6 or FABP4 or FABP12 or FABP9 Closed in the default model.

53. MAR06039
   butyrate [cytosol] + formate [extracellular] -> butyrate [extracellular] + formate [cytosol]
   Genes: SLC16A8 or SLC16A6 or SLC16A7 or SLC16A3 or SLC16A1 or SLC16A4 or SLC16A5
   Evidence: PMID 12739169 Closed in the default model.

54. MAR06012
   2-hydroxybutyrate [cytosol] + butyrate [extracellular] -> 2-hydroxybutyrate [extracellular] + butyrate [cytosol]
   Genes: SLC16A8 or SLC16A6 or SLC16A7 or SLC16A3 or SLC16A1 or SLC16A4 or SLC16A5
   Evidence: PMID 12739169 Closed in the default model.

55. MAR08075
   2-hydroxybutyrate [extracellular] + H+ [extracellular] -> 2-hydroxybutyrate [cytosol] + H+ [cytosol]
   Genes: SLC16A7 or SLC16A3 or SLC16A1

56. MAR06010
   2-hydroxybutyrate [cytosol] + propanoate [extracellular] -> 2-hydroxybutyrate [extracellular] + propanoate [cytosol]
   Genes: SLC16A8 or SLC16A6 or SLC16A7 or SLC16A3 or SLC16A1 or SLC16A4 or SLC16A5
   Evidence: PMID 12739169 Closed in the default model.

57. MAR06017
   propanoate [cytosol] + pyruvate [extracellular] -> propanoate [extracellular] + pyruvate [cytosol]
   Genes: SLC16A8 or SLC16A6 or SLC16A7 or SLC16A3 or SLC16A1 or SLC16A4 or SLC16A5
   Evidence: PMID 12739169 Closed in the default model.

58. MAR06003
   acetoacetate [cytosol] + propanoate [extracellular] -> acetoacetate [extracellular] + propanoate [cytosol]
   Genes: SLC16A8 or SLC16A6 or SLC16A7 or SLC16A3 or SLC16A1 or SLC16A4 or SLC16A5
   Evidence: PMID 12739169 Closed in the default model.

59. MAR04976
   acetoacetate [extracellular] + H+ [extracellular] -> acetoacetate [cytosol] + H+ [cytosol]
   Genes: SLC16A8 or SLC16A6 or SLC16A7 or SLC16A3 or SLC16A1 or SLC16A4 or SLC16A5
   Evidence: PMID 12107270, 12739169, 12829793, 17173541, 17245649, 18305372, 18375207, 8476015, 8557697, 9786900 Closed in the default model.

60. MAR06000
   acetoacetate [cytosol] + pyruvate [extracellular] -> acetoacetate [extracellular] + pyruvate [cytosol]
   Genes: SLC16A8 or SLC16A6 or SLC16A7 or SLC16A3 or SLC16A1 or SLC16A4 or SLC16A5
   Evidence: PMID 12739169 Closed in the default model.

61. MAR06004
   acetoacetate [extracellular] + L-lactate [cytosol] -> acetoacetate [cytosol] + L-lactate [extracellular]
   Genes: SLC16A8 or SLC16A6 or SLC16A7 or SLC16A3 or SLC16A1 or SLC16A4 or SLC16A5
   Evidence: PMID 12739169 Closed in the default model.

62. MAR06002
   acetoacetate [cytosol] + formate [extracellular] -> acetoacetate [extracellular] + formate [cytosol]
   Genes: SLC16A8 or SLC16A6 or SLC16A7 or SLC16A3 or SLC16A1 or SLC16A4 or SLC16A5
   Evidence: PMID 12739169 Closed in the default model.

63. MAR06025
   acetoacetate [extracellular] + AKG [cytosol] -> acetoacetate [cytosol] + AKG [extracellular]
   Genes: SLC16A8 or SLC16A6 or SLC16A7 or SLC16A3 or SLC16A1 or SLC16A4 or SLC16A5
   Evidence: PMID 12739169 Closed in the default model.

64. MAR06005
   acetoacetate [cytosol] + retinoate [extracellular] -> acetoacetate [extracellular] + retinoate [cytosol]
   Genes: SLC16A8 or SLC16A6 or SLC16A7 or SLC16A3 or SLC16A1 or SLC16A4 or SLC16A5
   Evidence: PMID 12739169 Closed in the default model.

65. MAR06047
   (R)-3-hydroxybutanoate [cytosol] + acetoacetate [extracellular] -> (R)-3-hydroxybutanoate [extracellular] + acetoacetate [cytosol]
   Genes: SLC16A8 or SLC16A6 or SLC16A7 or SLC16A3 or SLC16A1 or SLC16A4 or SLC16A5
   Evidence: PMID 12739169 Closed in the default model.

66. MAR06046
   acetoacetate [cytosol] + butyrate [extracellular] -> acetoacetate [extracellular] + butyrate [cytosol]
   Genes: SLC16A8 or SLC16A6 or SLC16A7 or SLC16A3 or SLC16A1 or SLC16A4 or SLC16A5
   Evidence: PMID 12739169 Closed in the default model.

67. MAR06043
   butyrate [cytosol] + propanoate [extracellular] <-> butyrate [extracellular] + propanoate [cytosol]
   Genes: SLC16A8 or SLC16A6 or SLC16A7 or SLC16A3 or SLC16A1 or SLC16A4 or SLC16A5
   Evidence: PMID 12739169

68. MAR06027
   AKG [cytosol] + butyrate [extracellular] -> AKG [extracellular] + butyrate [cytosol]
   Genes: SLC16A8 or SLC16A6 or SLC16A7 or SLC16A3 or SLC16A1 or SLC16A4 or SLC16A5
   Evidence: PMID 12739169 Closed in the default model.

69. MAR05992
   AKG [extracellular] + 3 Na+ [extracellular] -> AKG [cytosol] + 3 Na+ [cytosol]
   Genes: SLC13A3
   Evidence: PMID 12739168, 12915942 Closed in the default model.

70. MAR06023
   AKG [cytosol] + formate [extracellular] -> AKG [extracellular] + formate [cytosol]
   Genes: SLC16A8 or SLC16A6 or SLC16A7 or SLC16A3 or SLC16A1 or SLC16A4 or SLC16A5
   Evidence: PMID 12739169 Closed in the default model.

71. MAR06029
   (R)-3-hydroxybutanoate [cytosol] + AKG [extracellular] -> (R)-3-hydroxybutanoate [extracellular] + AKG [cytosol]
   Genes: SLC16A8 or SLC16A6 or SLC16A7 or SLC16A3 or SLC16A1 or SLC16A4 or SLC16A5
   Evidence: PMID 12739169 Closed in the default model.

72. MAR06024
   AKG [cytosol] + propanoate [extracellular] -> AKG [extracellular] + propanoate [cytosol]
   Genes: SLC16A8 or SLC16A6 or SLC16A7 or SLC16A3 or SLC16A1 or SLC16A4 or SLC16A5
   Evidence: PMID 12739169 Closed in the default model.

73. MAR06030
   2-hydroxybutyrate [cytosol] + AKG [extracellular] -> 2-hydroxybutyrate [extracellular] + AKG [cytosol]
   Genes: SLC16A8 or SLC16A6 or SLC16A7 or SLC16A3 or SLC16A1 or SLC16A4 or SLC16A5
   Evidence: PMID 12739169 Closed in the default model.

74. MAR06026
   AKG [cytosol] + L-lactate [extracellular] -> AKG [extracellular] + L-lactate [cytosol]
   Genes: SLC16A8 or SLC16A6 or SLC16A7 or SLC16A3 or SLC16A1 or SLC16A4 or SLC16A5
   Evidence: PMID 12739169 Closed in the default model.

75. Transport of Kynurenic Acid
   AKG [cytosol] + 4-hydroxy-2-quinolinecarboxylic acid [extracellular] <-> 4-hydroxy-2-quinolinecarboxylic acid [cytosol] + AKG [extracellular]
   Genes: SLC22A8 or SLC22A6

76. Transport of 2-Oxoadipate by Alpha-Ketoglutarate Antiport, EC 3.1.1.4
   2-oxoadipate [cytosol] + AKG [extracellular] -> AKG [cytosol] + 2-oxoadipate [extracellular] Closed in the default model.

77. MAR06028
   AKG [cytosol] + retinoate [extracellular] -> AKG [extracellular] + retinoate [cytosol]
   Genes: SLC16A8 or SLC16A6 or SLC16A7 or SLC16A3 or SLC16A1 or SLC16A4 or SLC16A5
   Evidence: PMID 12739169 Closed in the default model.

78. Transport of Homovanillate by Oat3
   AKG [extracellular] + homovanillate [cytosol] -> AKG [cytosol] + homovanillate [extracellular]
   Genes: SLC22A8
   Evidence: PMID 11967025, 12679720, 21865262 Closed in the default model.

79. MAR09623
   AKG [cytosol] + dehydroepiandrosterone sulfate [extracellular] -> AKG [extracellular] + dehydroepiandrosterone sulfate [cytosol]
   Genes: SLC22A7 or SLC22A11 Closed in the default model.

80. Transport of 3-Hydroxy-Glutarate, Extracellular, Antiport
   AKG [extracellular] + 3-Hydroxy-Glutarate [cytosol] -> AKG [cytosol] + 3-Hydroxy-Glutarate [extracellular]
   Genes: SLC22A8 Closed in the default model.

81. MAR09624
   AKG [cytosol] + estrone 3-sulfate [extracellular] -> AKG [extracellular] + estrone 3-sulfate [cytosol]
   Genes: SLC22A7 or SLC22A11 Closed in the default model.

82. Transport of 2-Hydroxy-Glutarate, Extracellular, Antiport
   AKG [extracellular] + 2-Hydroxy-Glutarate [cytosol] -> AKG [cytosol] + 2-Hydroxy-Glutarate [extracellular]
   Genes: SLC22A8 Closed in the default model.

83. MAR08022
   AKG [cytosol] + L-2-aminoadipate [mitochondria] -> AKG [mitochondria] + L-2-aminoadipate [cytosol]
   Genes: SLC25A21 Closed in the default model.

84. MAR06286
   AKG [mitochondria] + citrate [cytosol] + H+ [cytosol] -> AKG [cytosol] + citrate [mitochondria] + H+ [mitochondria]
   Genes: SLC25A1
   Evidence: PMID 14598172 Closed in the default model.

85. MAR04851
   AKG [cytosol] + succinate [mitochondria] -> AKG [mitochondria] + succinate [cytosol]
   Genes: SLC25A10
   Evidence: PMID 14598172, 17173541, 18406340, 10585886, 4424886, 4441366, 5099217, 8329439 Closed in the default model.

86. MAR06289
   AKG [mitochondria] + H+ [cytosol] + isocitrate [cytosol] -> AKG [cytosol] + H+ [mitochondria] + isocitrate [mitochondria]
   Genes: SLC25A1
   Evidence: PMID 14598172 Closed in the default model.

87. MAR04852
   AKG [cytosol] + malate [mitochondria] -> AKG [mitochondria] + malate [cytosol]
   Genes: SLC25A11
   Evidence: PMID 14598172, 17173541, 18406340, 10585886, 4424886, 4441366, 5099217, 8329439 Closed in the default model.

88. MAR06293
   AKG [mitochondria] + cis-aconitate [cytosol] + H+ [cytosol] -> AKG [cytosol] + cis-aconitate [mitochondria] + H+ [mitochondria]
   Genes: SLC25A1
   Evidence: PMID 14598172 Closed in the default model.

89. MAR06330
   AKG [cytosol] + Pi [mitochondria] -> AKG [mitochondria] + Pi [cytosol]
   Genes: SLC25A10
   Evidence: PMID 14598172, 10585886, 4424886, 4441366, 5099217, 8329439 Closed in the default model.

90. Mitochondrial Carrier (Mc) Tcdb:2.A.29.7.2
   AKG [cytosol] + citrate [mitochondria] <-> AKG [mitochondria] + citrate [cytosol]
   Genes: SLC25A1
   Evidence: PMID 14598172, 16919238, 17173541, 18406340, 8132483

91. MAR04972
   citrate [cytosol] + isocitrate [mitochondria] -> citrate [mitochondria] + isocitrate [cytosol]
   Genes: SLC25A1
   Evidence: PMID 14598172 Closed in the default model.

92. MAR04964
   citrate [mitochondria] + H+ [mitochondria] + malate [cytosol] -> citrate [cytosol] + H+ [cytosol] + malate [mitochondria]
   Genes: SLC25A1
   Evidence: PMID 14598172, 18406340, 8132483, 16919238, 17173541 Closed in the default model.

93. MAR06287
   citrate [cytosol] + H+ [cytosol] + succinate [mitochondria] -> citrate [mitochondria] + H+ [mitochondria] + succinate [cytosol]
   Genes: SLC25A1
   Evidence: PMID 14598172 Closed in the default model.

94. MAR04971
   citrate [mitochondria] + PEP [cytosol] -> citrate [cytosol] + PEP [mitochondria]
   Genes: SLC25A1
   Evidence: PMID 14598172 Closed in the default model.

95. MAR06288
   citrate [cytosol] + H+ [cytosol] + oxalate [mitochondria] -> citrate [mitochondria] + H+ [mitochondria] + oxalate [cytosol]
   Genes: SLC25A1
   Evidence: PMID 14598172 Closed in the default model.

96. MAR04957
   citrate [mitochondria] -> citrate [cytosol]

97. Citrate Transport, Mitochondrial, EC 4.2.1.56
   citrate [cytosol] + malate [mitochondria] <-> citrate [mitochondria] + malate [cytosol]
   Genes: SLC25A1
   Evidence: PMID 14598172

98. MAR06276
   cis-aconitate [cytosol] + citrate [mitochondria] -> cis-aconitate [mitochondria] + citrate [cytosol]
   Genes: SLC25A1
   Evidence: PMID 14598172 Closed in the default model.

99. MAR06298
   cis-aconitate [mitochondria] + PEP [cytosol] -> cis-aconitate [cytosol] + PEP [mitochondria]
   Genes: SLC25A1
   Evidence: PMID 14598172 Closed in the default model.

100. MAR06277
   cis-aconitate [cytosol] + isocitrate [mitochondria] -> cis-aconitate [mitochondria] + isocitrate [cytosol]
   Genes: SLC25A1
   Evidence: PMID 14598172 Closed in the default model.

101. Mitochondrial Carrier (Mc) Tcdb:2.A.29.7.2
   AKG [cytosol] + cis-aconitate [mitochondria] -> AKG [mitochondria] + cis-aconitate [cytosol]
   Genes: SLC25A1
   Evidence: PMID 14598172, 16919238, 17173541, 18406340, 8132483 Closed in the default model.

102. MAR06294
   cis-aconitate [cytosol] + H+ [cytosol] + succinate [mitochondria] -> cis-aconitate [mitochondria] + H+ [mitochondria] + succinate [cytosol]
   Genes: SLC25A1
   Evidence: PMID 14598172 Closed in the default model.

103. Mitochondrial Carrier (Mc) Tcdb:2.A.29.7.2
   cis-aconitate [mitochondria] + succinate [cytosol] -> cis-aconitate [cytosol] + succinate [mitochondria]
   Genes: SLC25A1
   Evidence: PMID 14598172, 16919238, 17173541, 18406340, 8132483 Closed in the default model.

104. MAR06295
   cis-aconitate [cytosol] + H+ [cytosol] + malate [mitochondria] -> cis-aconitate [mitochondria] + H+ [mitochondria] + malate [cytosol]
   Genes: SLC25A1
   Evidence: PMID 14598172 Closed in the default model.

105. Mitochondrial Carrier (Mc) Tcdb:2.A.29.7.2
   cis-aconitate [mitochondria] + malate [cytosol] -> cis-aconitate [cytosol] + malate [mitochondria]
   Genes: SLC25A1
   Evidence: PMID 14598172, 16919238, 17173541, 18406340, 8132483 Closed in the default model.

106. MAR06296
   cis-aconitate [cytosol] + H+ [cytosol] + oxalate [mitochondria] -> cis-aconitate [mitochondria] + H+ [mitochondria] + oxalate [cytosol]
   Genes: SLC25A1
   Evidence: PMID 14598172 Closed in the default model.

107. Mitochondrial Carrier (Mc) Tcdb:2.A.29.7.2
   cis-aconitate [mitochondria] + oxalate [cytosol] -> cis-aconitate [cytosol] + oxalate [mitochondria]
   Genes: SLC25A1
   Evidence: PMID 14598172, 16919238, 17173541, 18406340, 8132483 Closed in the default model.

108. Transport of Cis-Aconitate, Extracellular
   cis-aconitate [cytosol] + 3 Na+ [cytosol] -> 3 Na+ [extracellular] + cis-aconitate [extracellular] Closed in the default model.

109. MAR06292
   H+ [cytosol] + isocitrate [cytosol] + oxalate [mitochondria] -> H+ [mitochondria] + isocitrate [mitochondria] + oxalate [cytosol]
   Genes: SLC25A1
   Evidence: PMID 14598172 Closed in the default model.

110. MAR06297
   isocitrate [mitochondria] + PEP [cytosol] -> isocitrate [cytosol] + PEP [mitochondria]
   Genes: SLC25A1
   Evidence: PMID 14598172 Closed in the default model.

111. MAR06290
   H+ [cytosol] + isocitrate [cytosol] + succinate [mitochondria] -> H+ [mitochondria] + isocitrate [mitochondria] + succinate [cytosol]
   Genes: SLC25A1
   Evidence: PMID 14598172 Closed in the default model.

112. Mitochondrial Carrier (Mc) Tcdb:2.A.29.7.2
   isocitrate [mitochondria] + malate [cytosol] -> isocitrate [cytosol] + malate [mitochondria]
   Genes: SLC25A1
   Evidence: PMID 14598172, 16919238, 17173541, 18406340, 8132483 Closed in the default model.

113. MAR06291
   H+ [cytosol] + isocitrate [cytosol] + malate [mitochondria] -> H+ [mitochondria] + isocitrate [mitochondria] + malate [cytosol]
   Genes: SLC25A1
   Evidence: PMID 14598172 Closed in the default model.

114. Mitochondrial Carrier (Mc) Tcdb:2.A.29.7.2
   AKG [cytosol] + isocitrate [mitochondria] -> AKG [mitochondria] + isocitrate [cytosol]
   Genes: SLC25A1
   Evidence: PMID 14598172, 16919238, 17173541, 18406340, 8132483 Closed in the default model.

115. MAR06986
   isocitrate [cytosol] <-> isocitrate [peroxisome]

116. MAR00713
   AKG [cytosol] + isocitrate [peroxisome] -> AKG [peroxisome] + isocitrate [cytosol]
   Genes: HIF1A
   Evidence: PMID 16919238, 14598172, 18406340, 8132483, 16919238, 17173541 Closed in the default model.

117. MAR07797
   AKG [cytosol] <-> AKG [peroxisome]

118. Transport of Isocitrate
   isocitrate [extracellular] <-> isocitrate [cytosol]

119. Mitochondrial Carrier (Mc) Tcdb:2.A.29.7.2
   isocitrate [mitochondria] + succinate [cytosol] -> isocitrate [cytosol] + succinate [mitochondria]
   Genes: SLC25A1
   Evidence: PMID 14598172, 16919238, 17173541, 18406340, 8132483 Closed in the default model.

120. MAR04854
   fumarate [cytosol] + succinate [mitochondria] -> fumarate [mitochondria] + succinate [cytosol]
   Genes: SLC25A10
   Evidence: PMID 14598172, 17173541, 18406340, 10585886, 4424886, 4441366, 5099217, 8329439 Closed in the default model.

121. MAR04855
   fumarate [cytosol] + malate [mitochondria] <-> fumarate [mitochondria] + malate [cytosol]
   Genes: SLC25A11
   Evidence: PMID 14598172, 17173541, 18406340, 10585886, 4424886, 4441366, 5099217, 8329439

122. MAR04865
   malate [cytosol] + Pi [mitochondria] -> malate [mitochondria] + Pi [cytosol]
   Genes: SLC25A10
   Evidence: PMID 14598172, 10585886, 4424886, 4441366, 5099217, 8329439 Closed in the default model.

123. MAR03949
   malate [mitochondria] + OAA [cytosol] -> malate [cytosol] + OAA [mitochondria] Closed in the default model.

124. MAR04867
   malate [cytosol] + sulfate [mitochondria] -> malate [mitochondria] + sulfate [cytosol]
   Genes: SLC25A10
   Evidence: PMID 14598172, 10585886, 4424886, 4441366, 5099217, 8329439 Closed in the default model.

125. MAR04868
   malate [cytosol] + sulfite [mitochondria] <-> malate [mitochondria] + sulfite [cytosol]
   Genes: SLC25A10
   Evidence: PMID 14598172, 10585886, 4424886, 4441366, 5099217, 8329439

126. MAR03951
   Na+ [cytosol] + sulfite [cytosol] <-> Na+ [extracellular] + sulfite [extracellular]

127. Transport of Methylmalonate, Antiport with Sulphite
   methylmalonate [cytosol] + sulfite [extracellular] <-> sulfite [cytosol] + methylmalonate [extracellular]
   Evidence: PMID 18213522

128. Transport of Methylmalonate, Antiport with Thio-Sulphate
   methylmalonate [cytosol] + thiosulfate [extracellular] <-> thiosulfate [cytosol] + methylmalonate [extracellular]
   Evidence: PMID 18213522

129. MAR04184, EC 1.8.2.1
   2 ferricytochrome C [mitochondria] + H2O [cytosol] + sulfite [cytosol] -> 2 ferrocytochrome C [mitochondria] + 2 H+ [cytosol] + sulfate [cytosol]
   Genes: SUOX
   Evidence: PMID 17459792 Closed in the default model.

130. MAR01913
   2 ATP [cytosol] + 2 H2O [cytosol] + sulfate [cytosol] -> 2 ADP [cytosol] + 2 H+ [cytosol] + 2 Pi [cytosol] + sulfate [extracellular]
   Evidence: PMID 15297262 Closed in the default model.

131. MAR01914
   HCO3- [cytosol] + sulfate [extracellular] -> HCO3- [extracellular] + sulfate [cytosol]
   Genes: SLC26A3 or SLC26A8 or SLC26A1 or SLC26A7 or SLC26A2 or SLC26A9 or SLC26A11
   Evidence: PMID 12759755 Closed in the default model.

132. MAR06068
   glutathionyl-leukotriene C4 [cytosol] + HCO3- [cytosol] + lithocholate [extracellular] <-> glutathionyl-leukotriene C4 [extracellular] + HCO3- [extracellular] + lithocholate [cytosol]
   Genes: SLCO1A2 and SLCO1B3
   Evidence: PMID 11076394, 11076396, 14579113

133. MAR06077
   glutathionyl-leukotriene C4 [cytosol] + HCO3- [cytosol] + ursodeoxycholate [extracellular] <-> glutathionyl-leukotriene C4 [extracellular] + HCO3- [extracellular] + ursodeoxycholate [cytosol]
   Genes: SLCO1A2 and SLCO1B3
   Evidence: PMID 11076394, 11076396, 14579113

134. MAR06092
   glutathionyl-leukotriene C4 [cytosol] + HCO3- [cytosol] + sulfochenodeoxycholate [extracellular] <-> glutathionyl-leukotriene C4 [extracellular] + HCO3- [extracellular] + sulfochenodeoxycholate [cytosol]
   Genes: SLCO1A2 and SLCO1B3
   Evidence: PMID 11076394, 11076396, 14579113

135. MAR06108
   bilirubin [extracellular] + glutathionyl-leukotriene C4 [cytosol] + HCO3- [cytosol] <-> bilirubin [cytosol] + glutathionyl-leukotriene C4 [extracellular] + HCO3- [extracellular]
   Genes: SLCO1A2 and SLCO1B3
   Evidence: PMID 14579113, 11076396

136. MAR04765
   bilirubin [cytosol] <-> bilirubin [endoplasmic reticulum]
   Evidence: PMID 12883891, 12856180, 11023036, 1554704, 18021224, 4553030, 793184, 8725559, 8781017, 12739169

137. MAR05004
   bilirubin [cytosol] + Na+ [cytosol] -> bilirubin [endoplasmic reticulum] + Na+ [endoplasmic reticulum]
   Genes: CP
   Evidence: PMID 11023036, 1554704, 18021224, 4553030, 8725559 Closed in the default model.

138. MAR06130
   estrone 3-sulfate [extracellular] + glutathionyl-leukotriene C4 [cytosol] + HCO3- [cytosol] <-> estrone 3-sulfate [cytosol] + glutathionyl-leukotriene C4 [extracellular] + HCO3- [extracellular]
   Genes: SLCO1B1
   Evidence: PMID 14579113, 11076396

139. MAR07944
   estrone 3-sulfate [cytosol] -> estrone 3-sulfate [endoplasmic reticulum] Closed in the default model.

140. Estrone-Sulphate Transport by ABCa11
   ATP [cytosol] + estrone 3-sulfate [cytosol] + H2O [cytosol] -> ADP [cytosol] + estrone 3-sulfate [extracellular] + H+ [cytosol] + Pi [cytosol]
   Genes: ABCC11 Closed in the default model.

141. MAR06129
   estrone 3-sulfate [extracellular] + HCO3- [cytosol] -> estrone 3-sulfate [cytosol] + HCO3- [extracellular]
   Genes: SLCO1A2 or SLCO4A1 or SLCO1B3 or SLCO1B1 or SLCO2B1 or SLCO1C1 or SLCO3A1 Closed in the default model.

142. MAR06119
   HCO3- [cytosol] + reverse triiodthyronine [extracellular] + S-glutathionyl-ethacrynic acid [cytosol] <-> HCO3- [extracellular] + reverse triiodthyronine [cytosol] + S-glutathionyl-ethacrynic acid [extracellular]
   Genes: SLCO1A2 and SLCO1B3
   Evidence: PMID 14579113, 11076396

143. MAR06133
   dehydroepiandrosterone sulfate [extracellular] + glutathionyl-leukotriene C4 [cytosol] + HCO3- [cytosol] <-> dehydroepiandrosterone sulfate [cytosol] + glutathionyl-leukotriene C4 [extracellular] + HCO3- [extracellular]
   Genes: SLCO1B1
   Evidence: PMID 14579113, 11076396

144. MAR07951
   dehydroepiandrosterone sulfate [cytosol] -> dehydroepiandrosterone sulfate [endoplasmic reticulum] Closed in the default model.

145. Dhea Transport by ABCa11
   ATP [cytosol] + dehydroepiandrosterone sulfate [cytosol] + H2O [cytosol] -> ADP [cytosol] + dehydroepiandrosterone sulfate [extracellular] + H+ [cytosol] + Pi [cytosol]
   Genes: ABCC11 Closed in the default model.

146. MAR06134
   dehydroepiandrosterone sulfate [extracellular] + HCO3- [cytosol] + S-glutathionyl-2-4-dinitrobenzene [cytosol] -> dehydroepiandrosterone sulfate [cytosol] + HCO3- [extracellular] + S-glutathionyl-2-4-dinitrobenzene [extracellular]
   Genes: SLCO1B1
   Evidence: PMID 14579113, 11076396 Closed in the default model.

147. MAR06136
   bilirubin-bisglucuronoside [extracellular] + glutathionyl-leukotriene C4 [cytosol] + HCO3- [cytosol] <-> bilirubin-bisglucuronoside [cytosol] + glutathionyl-leukotriene C4 [extracellular] + HCO3- [extracellular]
   Genes: SLCO1B1
   Evidence: PMID 14579113, 11076396

148. MAR06250
   bilirubin-bisglucuronoside [cytosol] -> bilirubin-bisglucuronoside [extracellular]
   Genes: SLC22A10
   Evidence: PMID 12883891, 12856180, 11023036, 1554704, 18021224, 4553030, 793184, 8725559, 8781017, 12739169 Closed in the default model.

149. MAR06104
   bilirubin-bisglucuronoside [extracellular] + GSH [cytosol] + HCO3- [cytosol] -> bilirubin-bisglucuronoside [cytosol] + GSH [extracellular] + HCO3- [extracellular]
   Genes: SLCO1B1
   Evidence: PMID 11076394, 11076396, 14579113 Closed in the default model.

150. Glucuronidated Compound Transport
   bilirubin-bisglucuronoside [cytosol] <-> bilirubin-bisglucuronoside [endoplasmic reticulum]

151. MAR01895
   ATP [endoplasmic reticulum] + bilirubin-bisglucuronoside [endoplasmic reticulum] + H2O [endoplasmic reticulum] -> ADP [endoplasmic reticulum] + bilirubin-bisglucuronoside [extracellular] + H+ [endoplasmic reticulum] + Pi [endoplasmic reticulum]
   Genes: ABCC2 or ABCC1 or ABCC3
   Evidence: PMID 16983557, 16847695 Closed in the default model.

152. MAR06137
   bilirubin-bisglucuronoside [extracellular] + HCO3- [cytosol] + S-glutathionyl-2-4-dinitrobenzene [cytosol] -> bilirubin-bisglucuronoside [cytosol] + HCO3- [extracellular] + S-glutathionyl-2-4-dinitrobenzene [extracellular]
   Genes: SLCO1B1
   Evidence: PMID 14579113, 11076396 Closed in the default model.

153. MAR06141
   HCO3- [cytosol] + LTD4 [extracellular] + S-glutathionyl-ethacrynic acid [cytosol] <-> HCO3- [extracellular] + LTD4 [cytosol] + S-glutathionyl-ethacrynic acid [extracellular]
   Genes: SLCO1B1
   Evidence: PMID 14579113, 11076396

154. MAR06142
   20-hydroxy-arachidonate [cytosol] + glutathionyl-leukotriene C4 [extracellular] + HCO3- [extracellular] -> 20-hydroxy-arachidonate [extracellular] + glutathionyl-leukotriene C4 [cytosol] + HCO3- [cytosol]
   Genes: SLCO1B1
   Evidence: PMID 14579113, 11076396 Closed in the default model.

155. MAR01898
   glutathionyl-leukotriene C4 [cytosol] + HCO3- [cytosol] + noradrenaline [extracellular] -> glutathionyl-leukotriene C4 [extracellular] + HCO3- [extracellular] + noradrenaline [cytosol]
   Genes: SLC7A9 or SLCO1A2 or SLCO1B3
   Evidence: PMID 14579113 Closed in the default model.

156. MAR06157
   glutathionyl-leukotriene C4 [cytosol] + HCO3- [cytosol] + leukotriene F4 [extracellular] <-> glutathionyl-leukotriene C4 [extracellular] + HCO3- [extracellular] + leukotriene F4 [cytosol]
   Genes: SLCO1B1
   Evidence: PMID 14579113, 11076396

157. MAR06172
   glutathionyl-leukotriene C4 [cytosol] + HCO3- [cytosol] + prostaglandin B2 [extracellular] <-> glutathionyl-leukotriene C4 [extracellular] + HCO3- [extracellular] + prostaglandin B2 [cytosol]
   Genes: SLCO1B1
   Evidence: PMID 14579113, 11076396

158. MAR06143
   20-hydroxy-arachidonate [cytosol] + HCO3- [extracellular] + S-glutathionyl-2-4-dinitrobenzene [extracellular] -> 20-hydroxy-arachidonate [extracellular] + HCO3- [cytosol] + S-glutathionyl-2-4-dinitrobenzene [cytosol]
   Genes: SLCO1B1
   Evidence: PMID 14579113, 11076396 Closed in the default model.

159. MAR01878
   HCO3- [cytosol] + taurocholate [extracellular] -> HCO3- [extracellular] + taurocholate [cytosol]
   Genes: SLCO1A2 or SLCO4A1 or SLCO1B3 or SLCO1B1 Closed in the default model.

160. MAR06144
   20-hydroxy-arachidonate [cytosol] + HCO3- [extracellular] + S-glutathionyl-ethacrynic acid [extracellular] -> 20-hydroxy-arachidonate [extracellular] + HCO3- [cytosol] + S-glutathionyl-ethacrynic acid [cytosol]
   Genes: SLCO1B1
   Evidence: PMID 14579113, 11076396 Closed in the default model.

161. MAR01899
   HCO3- [cytosol] + noradrenaline [extracellular] + S-glutathionyl-2-4-dinitrobenzene [cytosol] -> HCO3- [extracellular] + noradrenaline [cytosol] + S-glutathionyl-2-4-dinitrobenzene [extracellular]
   Genes: SLC7A9 or SLCO1A2 or SLCO1B3
   Evidence: PMID 14579113 Closed in the default model.

162. MAR06231
   GSH [cytosol] + HCO3- [cytosol] + prostaglandin D2 [extracellular] <-> GSH [extracellular] + HCO3- [extracellular] + prostaglandin D2 [cytosol]
   Genes: SLCO2A1
   Evidence: PMID 11076394, 11076396, 14579113

163. MAR06235
   GSH [cytosol] + HCO3- [cytosol] + prostaglandin F1alpha [extracellular] <-> GSH [extracellular] + HCO3- [extracellular] + prostaglandin F1alpha [cytosol]
   Genes: SLCO2A1
   Evidence: PMID 11076394, 11076396, 14579113

164. Bicarbonate Transport (HCl/ (Hcl/NaHCO3 Exchange)
   chloride [cytosol] + H+ [cytosol] + HCO3- [extracellular] + Na+ [extracellular] <-> chloride [extracellular] + H+ [extracellular] + HCO3- [cytosol] + Na+ [cytosol]
   Genes: SLC4A8 or SLC4A10
   Evidence: PMID 14722772

165. MAR04956
   2 chloride [extracellular] + K+ [extracellular] + Na+ [extracellular] -> 2 chloride [cytosol] + K+ [cytosol] + Na+ [cytosol]
   Genes: SLC12A2 or SLC12A1
   Evidence: PMID 12739168, 8640224 Closed in the default model.